Thiamine metabolism in Vibrio cholerae serotype O1 (strain ATCC 39315 / El Tor Inaba N16961)
Subsystem of Path2Models BMID000000140885, a genome-scale metabolic model of Vibrio cholerae serotype O1 (strain ATCC 39315 / El Tor Inaba N16961). It holds 10 reactions and 8 genes.
The model assigns no subsystems; reactions are grouped by the KEGG pathway of their KEGG reaction, so a group may be only a fragment of its pathway. Arrows are two-way because the pipeline did not curate directions.

1. L-cysteine:[ThiI] sulfurtransferase, EC 2.8.1.7
   L-cysteine zwitterion + [Enzyme]-cysteine <-> L-alanine zwitterion + [Enzyme]-S-sulfanylcysteine  (intracellular)
   Genes: VC0748

2. R07461
   [Enzyme]-S-sulfanylcysteine + C15813 <-> C15814  (intracellular)
   Genes: VC0894

3. ATP:4-amino-2-methyl-5-phosphomethylpyrimidine phosphotransferase, EC 2.7.4.7
   2-Methyl-4-amino-5-hydroxymethylpyrimidine diphosphate + ADP <-> ATP + 4-amino-2-methyl-5-phosphonatomethylpyrimidine(2-)  (intracellular)
   Genes: VC1296

4. ATP:4-amino-5-hydroxymethyl-2-methylpyrimidine 5-phosphotransferase, EC 2.7.1.49
   H(+) + ADP + 4-amino-2-methyl-5-phosphonatomethylpyrimidine(2-) <-> ATP + 4-amino-5-hydroxymethyl-2-methylpyrimidine  (intracellular)
   Genes: VC1296

5. R03472
   4-amino-5-hydroxymethyl-2-methylpyrimidine <-> 5-amino-1-(5-phosphonato-D-ribosyl)imidazol-3-ium  (intracellular)
   Genes: VC0061

6. 2-methyl-4-amino-5-hydroxymethylpyrimidine-diphosphate:4-methyl-5-(2-phosphoethyl)-thiazole 2-methyl-4-aminopyridine-5-methenyltransferase, EC 2.5.1.3
   H(+) + 2-Methyl-4-amino-5-hydroxymethylpyrimidine diphosphate + 4-methyl-5-(2-phosphonatooxyethyl)thiazole(2-) <-> diphosphate(3-) + thiamine(1+) monophosphate(2-)  (intracellular)
   Genes: VC0062

7. ATP:[ThiS] adenylyltransferase, EC 2.7.7.73
   diphosphate(3-) + C15813 <-> C15810 + ATP  (intracellular)
   Genes: VC0063

8. ATP:thiamin-phosphate phosphotransferase, EC 2.7.4.16
   ATP + thiamine(1+) monophosphate(2-) <-> ADP + Thiamine diphosphate  (intracellular)
   Genes: VC2266

9. Thiamin diphosphate phosphohydrolase, EC 3.6.1.15
   H2O + Thiamine diphosphate <-> H(+) + thiamine(1+) monophosphate(2-) + phosphate  (intracellular)
   Genes: VC2266

10. 1-Deoxy-D-xylulose-5-phosphate pyruvate-lyase (carboxylating), EC 2.2.1.7
   H(+) + pyruvate + D-glyceraldehyde 3-phosphate <-> CO(2) + 1-deoxy-D-xylulose 5-phosphate(2-)  (intracellular)
   Genes: VC0889

Genes: VC2266, VC0894, VC0748, VC0063, VC0061, VC1296, VC0062, VC0889